53346.53 (emmamglass/PATHGENN): Starch and sucrose metabolism
Organism: Enterococcus mundtii
16 reactions and 28 genes.
The model file names no subsystems; reactions are grouped by the subsystem or pathway that their identifiers have in BiGG, VMH, KEGG or MetaCyc, so a group may be only a fragment of its pathway.
Gene identifiers with a prefix, such as saca:FFV09_16835, appear to be sequence matches in KEGG and can belong to other species.

1. R06088 (rxn28256_c), EC 3.2.1.20, 3.2.1.26, 3.2.1.48
   H2O + Sucrose ⇌ FRUCTOSE + ALPHA-D-GLUCOSE  (cytosol)
   Genes: saca:FFV09_16835 or emu:EMQU_1408 or emu:EMQU_2610

2. maltose glucohydrolase (rxn32595_c), EC 3.2.1.20
   Maltose + H2O ⇌ 2 ALPHA-D-GLUCOSE  (cytosol)
   Genes: saca:FFV09_16835 or emu:EMQU_1408

3. Maltose-6'-phosphate 6-phosphoglucohydrolase (rxn15075_c), EC 3.2.1.122
   H2O + maltose-6-phosphate ⇌ ALPHA-D-GLUCOSE + 6-O-phosphonato-alpha-D-glucopyranose  (cytosol)
   Genes: emu:EMQU_0415 or elp:P12B_c3817

4. Alpha,Alpha-Trehalose-6-Phosphate Phosphoglucohydrolase (rxn15073_c), EC 3.2.1.122
   Trehalose 6-phosphate + H2O ⇌ ALPHA-D-GLUCOSE + 6-O-phosphonato-alpha-D-glucopyranose  (cytosol)
   Genes: emu:EMQU_0415 or elp:P12B_c3817 or emu:EMQU_0426

5. Isomaltose 6-alpha-D-glucanohydrolase (rxn15233_c), EC 3.2.1.10
   Brachiose + H2O ⇌ beta-D-Glucose + ALPHA-D-GLUCOSE  (cytosol)
   Genes: cbe:Cbei_0735

6. Cellobiose Glucohydrolase (rxn33580_c), EC 3.2.1.21
   CELB + H2O ⇌ 2 beta-D-Glucose  (cytosol)
   Genes: now:GBF35_11770 or noa:BKM31_32915

7. Maltose:phosphate 1-beta-D-glucosyltransferase (rxn15222_c), EC 2.4.1.8
   beta-D-Glucose 1-phosphate + ALPHA-D-GLUCOSE → Phosphate + Maltose  (cytosol)
   Genes: emu:EMQU_0389

8. Protein-N(pai)-phosphohistidine:sugar N(pai)-phosphotransferase (rxn15449_c), EC 2.7.1.69
   Maltose + Protein N-pros-phosphohistidine ⇌ maltose-6-phosphate + Protein histidine  (cytosol)
   Genes: emu:EMQU_0414 or emu:EMQU_0390 or emu:EMQU_2340

9. R06212 (rxn15604_c), EC 2.7.1.69
   Sucrose + Protein N-pros-phosphohistidine ⇌ 6-Phosphosucrose + Protein histidine  (cytosol)
   Genes: emu:EMQU_2136 or emu:EMQU_2609 or rum:CK1_30570 or cpat:CLPA_c29830 or ceu:A7L45_02215

10. Beta-Fructofuranosidase (rxn30018_c), EC 3.2.1.26
   H2O + 6-Phosphosucrose ⇌ D-glucose-6-phosphate + D-Fructose  (cytosol)
   Genes: emu:EMQU_2610

11. rxn11965 (rxn11965_c), EC 2.7.1.69
   TRHL + Protein N-pros-phosphohistidine ⇌ Trehalose 6-phosphate + Protein histidine  (cytosol)
   Genes: emu:EMQU_0169

12. Hexokinase (rxn38344_c), EC 2.7.1.1, 2.7.1.4
   ATP + FRUCTOSE ⇌ ADP + H+ + 6-O-phosphonato-beta-D-fructofuranose  (cytosol)
   Genes: emu:EMQU_2663

13. beta-D-Glucose 1-phosphate 1,6-phosphomutase (rxn01967_c), EC 5.4.2.6
   beta-D-Glucose 1-phosphate ⇌ beta-D-Glucose 6-phosphate  (cytosol)
   Genes: efm:M7W_805 or emu:EMQU_1651 or emu:EMQU_0388 or cbut:ATN24_19360

14. 1,4-alpha-D-Glucan:orthophosphate alpha-D-glucosyltransferase (rxn31426_c), EC 2.4.1.1
   Amylose + Glucose-1-phosphate ⇌ Starch + Phosphate  (cytosol)
   Genes: let:O77CONTIG1_04657 or ruj:E5Z56_00270 or theu:HPC62_18380

15. Udp-Glucuronate Decarboxylase (rxn32978_c), EC 4.1.1.35
   H+ + UDPglucuronate → UDP-xylose + CO2  (cytosol)
   Genes: bvu:BVU_2952

16. D-Glucoside glucohydrolase (rxn06403_c), EC 3.2.1.21
   D-Glucoside + H2O ⇌ ROH + D-Glucose  (cytosol)
   Genes: now:GBF35_11770 or noa:BKM31_32915